Benzoate degradation in Bacillus cereus BAG6O 2
Subsystem of AGORA2 Bacillus cereus BAG6O 2, a genome-scale metabolic model of Bacillus cereus BAG6O 2, version 2.01. It holds 3 reactions and 3 genes.

1. 4-oxalocrotonate tautomerase (2HMCOXT), EC 5.3.2.6
   2-Hydroxymuconate ⇌ 4-Oxalocrotonate  (cytosol)
   Genes: IEM_RS14105
   MetaNetX MNXR59574

2. 1,2-dihydrodihydroxybenzoate dehydrogenase (BZDIOLDH), EC 1.3.1.25
   cis-1,2-dihydroxycyclohexa-3,5-diene-1-carboxylate + NAD+ → Catechol + CO2 + H+ + NADH  (cytosol)
   Genes: WP_002202090.1
   MetaNetX MNXR989

3. 4-carboxymuconolactone decarboxylase (CMLDC), EC 4.1.1.44
   2-Carboxy-2,5-dihydro-5-oxofuran-2-acetate + H+ → 5-Oxo-4,5-dihydrofuran-2-acetate + CO2  (cytosol)
   Genes: WP_002202746.1
   MetaNetX MNXR228

Genes: IEM_RS14105, WP_002202090.1, WP_002202746.1